Path2Models BMID000000141790: Selenocompound metabolism
Organism: Halomicrobium mukohataei (strain ATCC 700874 / DSM 12286 / JCM 9738 / NCIMB 13541)
8 reactions and 8 genes.
The model assigns no subsystems; reactions are grouped by the KEGG pathway of their KEGG reaction, so a group may be only a fragment of its pathway. Arrows are two-way because the pipeline did not curate directions.

reaction | equation | compartment | EC | gene rule | PMID
MNXR15372_i: Hydrogen selenide:NADP+ oxidoreductase | 2 H(+) + 3 H2O + 3 NADP(+) + hydrogen selenide <=> 5 H(+) + selenous acid + 3 NADPH | intracellular | 1.8.1.2, 1.8.1.9 | HMUK_RS11655 | -
MNXR57189_i: L-selenocysteine selenide-lyase (L-alanine-forming) | H(+) + L-alanine zwitterion + an oxidized electron acceptor + hydrogen selenide <=> AH2 + L-selenocysteine zwitterion | intracellular | 4.4.1.16 | HMUK_RS05900 | -
MNXR61123_i: Se-methyl-L-selenocysteine methaneselenol-lyase (deaminating; pyruvate-forming) | H2O + Se-methyl-L-selenocysteine zwitterion <=> NH4(+) + pyruvate + methylselenol | intracellular | 4.4.1.16 | HMUK_RS05900 | -
MNXR61128_i: methaneselenol:NADP+ oxidoreductase | 2 H2O + 2 NADP(+) + methylselenol <=> 2 H(+) + Methylselenic acid + 2 NADPH | intracellular | 1.8.1.9 | HMUK_RS11655 | -
MNXR55909_i: selenophosphate:L-seryl-tRNASec selenium transferase | H(+) + phosphate + L-selenocysteinyl-tRNA(Sec) <=> selenophosphate + L-seryl-tRNA(Sec) | intracellular | 2.9.1.1 | HMUK_RS00425 or MetaCyc_GCKD_100_MONOMER | -
MNXR55908_i: ATP:selenate adenylyltransferase | 2 H(+) + selenic acid + ATP <=> 2 H(+) + diphosphate(3-) + adenosine 5'-phosphoselenate | intracellular | 2.7.7.4 | MetaCyc_GCKD_501_MONOMER | -
MNXR59708_i: Selenomethionine:tRNAMet ligase (AMP-forming) | diphosphate(3-) + AMP + Sem-tRNA(Met) <=> L-selenomethionine + ATP + tRNA(Met) | intracellular | 6.1.1.10 | metG | -
MNXR61122_i: 5-methyltetrahydropteroyltri-L-glutamate:L-selenohomocysteine Se-methyltransferase | 5 H(+) + L-selenomethionine + tetrahydropteroyltri-L-glutamate(4-) <=> 5 H(+) + selenohomocysteine + 5-methyltetrahydropteroyltri-L-glutamate(4-) | intracellular | 2.1.1.13, 2.1.1.14 | HMUK_RS12920 or HMUK_RS12925 | -

Genes: HMUK_RS11655, metG, HMUK_RS05900, HMUK_RS00425, MetaCyc_GCKD_100_MONOMER, HMUK_RS12920, HMUK_RS12925, MetaCyc_GCKD_501_MONOMER